Folate biosynthesis in Rickettsia typhi str. B9991CWPP
Subsystem of Path2Models BMID000000141485, a genome-scale metabolic model of Rickettsia typhi str. B9991CWPP. It holds 11 reactions and 5 genes.
The model assigns no subsystems; reactions are grouped by the KEGG pathway of their KEGG reaction, so a group may be only a fragment of its pathway. Arrows are two-way because the pipeline did not curate directions.

reaction | equation | compartment | EC | gene rule | PMID
7,8-dihydropteroate:L-glutamate ligase (ADP-forming) | H(+) + dihydrofolate(2-) + ADP + phosphate <=> ATP + L-glutamate + 7,8-dihydropteroate | intracellular | 6.3.2.12, 6.3.2.17 | RTB9991CWPP_02540 | -
Tetrahydrofolyl-[Glu](n):L-glutamate gamma-ligase (ADP-forming) | Tetrahydrofolyl-[Glu](n) + ATP + L-glutamate <=> Tetrahydrofolyl-[Glu](n) + ADP + phosphate | intracellular | 6.3.2.17 | RTB9991CWPP_02540 | -
Tetrahydrofolate:L-glutamate gamma-ligase (ADP-forming) | ATP + (6S)-5,6,7,8-tetrahydrofolate + L-glutamate <=> a tetrahydrofolate-glutamate + ADP + phosphate | intracellular | 6.3.2.17 | RTB9991CWPP_02540 | -
GTP 8,9-hydrolase | H(+) + H2O + GTP <=> Formamidopyrimidine nucleoside triphosphate | intracellular | 3.5.4.16 | RTB9991CWPP_01820 | -
formamidopyrimidine nucleoside triphosphate amidohydrolase | H2O + Formamidopyrimidine nucleoside triphosphate <=> 2 H(+) + formate + triaminopyrimidine triphosphate | intracellular | 3.5.4.16 | RTB9991CWPP_01820 | -
2,5-Diaminopyrimidine nucleoside triphosphate mutase | H(+) + triaminopyrimidine triphosphate <=> 2,5-Diamino-6-(5'-triphosphoryl-3',4'-trihydroxy-2'-oxopentyl)- amino-4-oxopyrimidine | intracellular | 3.5.4.16 | RTB9991CWPP_01820 | -
2-Amino-4-hydroxy-6-(erythro-1,2,3-trihydroxypropyl) dihydropteridine triphosphate hydrolase | H(+) + H2O + 7,8-dihydroneopterin 3'-triphosphate(4-) <=> 2,5-Diamino-6-(5'-triphosphoryl-3',4'-trihydroxy-2'-oxopentyl)- amino-4-oxopyrimidine | intracellular | 3.5.4.16 | RTB9991CWPP_01820 | -
7-carboxy-7-carbaguanine:ammonia ligase (ADP-forming) | H(+) + H2O + 7-cyano-7-deazaguanine + ADP + phosphate <=> NH4(+) + ATP + 7-carboxy-7-deazaguanine | intracellular | 6.3.4.20 | RTB9991CWPP_03310 | -
7-aminomethyl-7-carbaguanine:NADP+ oxidoreductase | 3 H(+) + 7-cyano-7-deazaguanine + 2 NADPH <=> 7-ammoniomethyl-7-deazaguanine + 2 NADP(+) | intracellular | 1.7.1.13 | RTB9991CWPP_00280 | -
2-amino-4-hydroxy-6-(erythro-1,2,3-trihydroxypropyl) dihydropteridine triphosphate lyase | H(+) + triphosphate(4-) + 6-pyruvoyl-5,6,7,8-tetrahydropterin <=> H(+) + 7,8-dihydroneopterin 3'-triphosphate(4-) | intracellular | 4.2.3.12 | RTB9991CWPP_00825 | -
7,8-dihydroneopterin 3'-triphosphate acetaldehyde-lyase (6-carboxy-5,6,7,8-tetrahydropterin and triphosphate-forming) | H(+) + H2O + 7,8-dihydroneopterin 3'-triphosphate(4-) <=> 2 H(+) + 6-carboxy-5,6,7,8-tetrahydropterin + triphosphate(4-) + acetaldehyde | intracellular | 4.1.2.50 | RTB9991CWPP_00825 | -